A KEGG organism pathway
Organism: Streptomyces noursei NK660 (Prokaryotes > Bacteria > Actinomycetota > Streptomyces) (part 5 of 9)
Derived from the reference map by orthology, which does not show that the pathway is active here.

[Reaction sequence 72 (genes listed for only part of it)]
Step 8: 3-Hydroxypimeloyl-[acp] methyl ester <=> Enoylpimeloyl-[acp] methyl ester. 3-Hydroxypimeloyl-[acp] methyl ester <=> Enoylpimeloyl-[acp] methyl ester + H2O (R10121, EC 4.2.1.59). Catalysed by 3-hydroxyacyl-[acyl-carrier-protein] dehydratase: DC74_7575.
Step 9: Enoylpimeloyl-[acp] methyl ester <=> Pimeloyl-[acyl-carrier protein] methyl ester. Reaction R10122. No gene is listed for this step.
Step 10: Pimeloyl-[acyl-carrier protein] methyl ester <=> Pimeloyl-[acyl-carrier protein]. Reaction R09725. No gene is listed for this step.

[Reaction sequence 73 (genes listed for only part of it)]
Step 1: L-Tryptophan <=> L-Formylkynurenine. L-Tryptophan + Oxygen <=> L-Formylkynurenine (R00678, EC 1.13.11.11). Catalysed by tryptophan 2,3-dioxygenase: DC74_4042.
Step 2: L-Formylkynurenine <=> L-Kynurenine. Reaction R01959. No gene is listed for this step.
Step 3: L-Kynurenine <=> 3-Hydroxy-L-kynurenine. Reaction R01960. No gene is listed for this step.
Step 4: 3-Hydroxy-L-kynurenine <=> 3-Hydroxyanthranilate. 3-Hydroxy-L-kynurenine + H2O <=> 3-Hydroxyanthranilate + L-Alanine (R02668, EC 3.7.1.3). Catalysed by kynureninase: DC74_4041.
Step 5: 3-Hydroxyanthranilate <=> 2-Amino-3-carboxymuconate semialdehyde. Reaction R02665. No gene is listed for this step.
Step 6: 2-Amino-3-carboxymuconate semialdehyde <=> Quinolinate. Quinolinate + H2O <=> 2-Amino-3-carboxymuconate semialdehyde (R04293). Non-enzymatic.
Step 7: Quinolinate <=> Nicotinate D-ribonucleotide. Reaction R03348 (DC74_4589), as in step 3 of reaction sequence 23.
Step 8: Nicotinate D-ribonucleotide <=> Deamino-NAD+. Reaction R03005 (DC74_3108), as in step 4 of reaction sequence 23.
Step 9: Deamino-NAD+ <=> NAD+. Reaction R00189 (DC74_5583), as in step 5 of reaction sequence 23. Alternatively: Reaction R00257 (DC74_2728), as in step 5 of reaction sequence 23.

[Reaction sequence 74 (genes listed for only part of it)]
Step 1: Sulfur-carrier protein <=> Adenylyl-[sulfur-carrier protein]. Reaction R07459. No gene is listed for this step.
Step 2: Adenylyl-[sulfur-carrier protein] <=> Thiocarboxy-[sulfur-carrier protein]. Reaction R07461. No gene is listed for this step.
Step 3: New starting compound: Glycine <=> Iminoglycine. Glycine + Oxygen <=> Iminoglycine + Hydrogen peroxide (R07463, EC 1.4.3.19). Catalysed by glycine oxidase: DC74_2590.
Step 4: 1-Deoxy-D-xylulose 5-phosphate + Iminoglycine + Thiocarboxy-[sulfur-carrier protein] <=> 2-[(2R,5Z)-2-Carboxy-4-methylthiazol-5(2H)-ylidene]ethyl phosphate. 1-Deoxy-D-xylulose 5-phosphate + Iminoglycine + Thiocarboxy-[sulfur-carrier protein] <=> 2-[(2R,5Z)-2-Carboxy-4-methylthiazol-5(2H)-ylidene]ethyl phosphate + Sulfur-carrier protein + 2 H2O (R10247, EC 2.8.1.10). Catalysed by thiazole synthase: DC74_2592.
Step 5: 2-[(2R,5Z)-2-Carboxy-4-methylthiazol-5(2H)-ylidene]ethyl phosphate <=> 2-(2-Carboxy-4-methylthiazol-5-yl)ethyl phosphate. Reaction R09977. No gene is listed for this step.
Step 6: New starting compound: Aminoimidazole ribotide <=> 4-Amino-2-methyl-5-(phosphooxymethyl)pyrimidine. Aminoimidazole ribotide + S-Adenosyl-L-methionine <=> 4-Amino-2-methyl-5-(phosphooxymethyl)pyrimidine + 5'-Deoxyadenosine + L-Methionine + Formate + CO (R03472, EC 4.1.99.17). Catalysed by phosphomethylpyrimidine synthase: DC74_4268.
Step 7: 4-Amino-2-methyl-5-(phosphooxymethyl)pyrimidine <=> 4-Amino-5-hydroxymethyl-2-methylpyrimidine diphosphate. ATP + 4-Amino-2-methyl-5-(phosphooxymethyl)pyrimidine <=> ADP + 4-Amino-5-hydroxymethyl-2-methylpyrimidine diphosphate (R04509, EC 2.7.4.7). Catalysed by hydroxymethylpyrimidine/phosphomethylpyrimidine kinase: DC74_5694.
Step 8: 4-Amino-5-hydroxymethyl-2-methylpyrimidine diphosphate + 2-(2-Carboxy-4-methylthiazol-5-yl)ethyl phosphate <=> Thiamin monophosphate. 4-Amino-5-hydroxymethyl-2-methylpyrimidine diphosphate + 2-(2-Carboxy-4-methylthiazol-5-yl)ethyl phosphate <=> Thiamin monophosphate + Diphosphate + CO2 (R10712, EC 2.5.1.3). Catalysed by thiamine-phosphate pyrophosphorylase: DC74_2587.
Step 9: Thiamin monophosphate <=> Thiamin diphosphate. ATP + Thiamin monophosphate <=> ADP + Thiamin diphosphate (R00617, EC 2.7.4.16). Catalysed by thiamine-monophosphate kinase: DC74_5693.

[Reaction sequence 75 (genes listed for only part of it)]
Step 1: trans-Cinnamate <=> cis-3-(3-Carboxyethenyl)-3,5-cyclohexadiene-1,2-diol. trans-Cinnamate + Oxygen + NADH + H+ <=> cis-3-(3-Carboxyethenyl)-3,5-cyclohexadiene-1,2-diol + NAD+ (R06783, EC 1.14.12.19). Catalysed by 3-phenylpropionate/trans-cinnamate dioxygenase ferredoxin reductase component: DC74_2589, DC74_2995, DC74_4640, DC74_7662, DC74_8061, DC74_992; 3-phenylpropionate/trans-cinnamate dioxygenase ferredoxin component: DC74_1381, DC74_1697, DC74_2398.
Step 2: cis-3-(3-Carboxyethenyl)-3,5-cyclohexadiene-1,2-diol <=> trans-2,3-Dihydroxycinnamate. Reaction R06785. No gene is listed for this step.
Step 3: From the substrate of step 1: trans-Cinnamate <=> trans-3-Hydroxycinnamate. Reaction R06781. No gene is listed for this step.
Step 4: trans-3-Hydroxycinnamate <=> trans-2,3-Dihydroxycinnamate. trans-3-Hydroxycinnamate + Oxygen + NADH + H+ <=> trans-2,3-Dihydroxycinnamate + H2O + NAD+ (R06787, EC 1.14.13.127). Catalysed by 3-(3-hydroxy-phenyl)propionate hydroxylase: DC74_5863.
Step 5: trans-2,3-Dihydroxycinnamate <=> 2-Hydroxy-6-ketononatrienedioate. Reaction R06788. No gene is listed for this step.
Step 6: 2-Hydroxy-6-ketononatrienedioate <=> 2-Hydroxy-2,4-pentadienoate. Reaction R06789. No gene is listed for this step.
Step 7: 2-Hydroxy-2,4-pentadienoate <=> 4-Hydroxy-2-oxopentanoate. 2-Hydroxy-2,4-pentadienoate + H2O <=> 4-Hydroxy-2-oxopentanoate (R02601, EC 4.2.1.80). Catalysed by 2-keto-4-pentenoate hydratase: DC74_7438.
Step 8: 4-Hydroxy-2-oxopentanoate <=> Acetaldehyde. Acetaldehyde + Pyruvate <=> 4-Hydroxy-2-oxopentanoate (R00750, EC 4.1.3.39). Catalysed by 4-hydroxy 2-oxovalerate aldolase: DC74_7440.
Step 9: Acetaldehyde <=> Acetyl-CoA. Acetaldehyde + CoA + NAD+ <=> Acetyl-CoA + NADH + H+ (R00228, EC 1.2.1.10). Catalysed by acetaldehyde dehydrogenase: DC74_7439.

[Reaction sequence 76 (genes listed for only part of it)]
Step 1: Uracil <=> 5,6-Dihydrouracil. Reaction R00978 or R00977. No gene is listed for this step.
Step 2: 5,6-Dihydrouracil <=> 3-Ureidopropionate. 5,6-Dihydrouracil + H2O <=> 3-Ureidopropionate (R02269, EC 3.5.2.2). Catalysed by dihydropyrimidinase: DC74_6461.
Step 3: 3-Ureidopropionate <=> beta-Alanine. 3-Ureidopropionate + H2O <=> beta-Alanine + CO2 + Ammonia (R00905, EC 3.5.1.6). Catalysed by beta-ureidopropionase: DC74_6456; beta-ureidopropionase / N-carbamoyl-L-amino-acid hydrolase: DC74_3512.
Step 4: New starting compound: Thymine <=> (R)-5,6-Dihydrothymine. Reaction R01415 or R11026. No gene is listed for this step.
Step 5: (R)-5,6-Dihydrothymine <=> (R)-3-Ureidoisobutyrate. (R)-5,6-Dihydrothymine + H2O <=> (R)-3-Ureidoisobutyrate (R03055, EC 3.5.2.2). Catalysed by dihydropyrimidinase: DC74_6461.
Step 6: (R)-3-Ureidoisobutyrate <=> (R)-3-Amino-2-methylpropanoate. (R)-3-Ureidoisobutyrate + H2O <=> (R)-3-Amino-2-methylpropanoate + CO2 + Ammonia (R04666, EC 3.5.1.6). Catalysed by beta-ureidopropionase: DC74_6456; beta-ureidopropionase / N-carbamoyl-L-amino-acid hydrolase: DC74_3512.

[Reaction sequence 77 (genes listed for only part of it)]
Step 1: L-Tyrosine <=> 3-(4-Hydroxyphenyl)pyruvate. L-Tyrosine + 2-Oxoglutarate <=> 3-(4-Hydroxyphenyl)pyruvate + L-Glutamate (R00734, EC 2.6.1.1, 2.6.1.9). Catalysed by aspartate aminotransferase: DC74_3840, DC74_7472; histidinol-phosphate aminotransferase: DC74_2533, DC74_4272.
Step 2: 3-(4-Hydroxyphenyl)pyruvate <=> Homogentisate. 3-(4-Hydroxyphenyl)pyruvate + Oxygen <=> Homogentisate + CO2 (R02521, EC 1.13.11.27). Catalysed by 4-hydroxyphenylpyruvate dioxygenase: DC74_3369.
Step 3: Homogentisate <=> 4-Maleylacetoacetate. Homogentisate + Oxygen <=> 4-Maleylacetoacetate (R02519, EC 1.13.11.5). Catalysed by homogentisate 1,2-dioxygenase: DC74_2196.
Step 4: 4-Maleylacetoacetate <=> 4-Fumarylacetoacetate. Reaction R03181. No gene is listed for this step.
Step 5: 4-Fumarylacetoacetate <=> Acetoacetate + Fumarate. Acetoacetate + Fumarate <=> 4-Fumarylacetoacetate + H2O (R01364, EC 3.7.1.2). Catalysed by fumarylacetoacetase: DC74_3872.

[Reaction sequence 78 (genes listed for only part of it)]
Step 1: L-Valine <=> 3-Methyl-2-oxobutanoic acid. Reaction R01214 (DC74_2000, DC74_5655, DC74_7622), as in step 5 of reaction sequence 5.
Step 2: 3-Methyl-2-oxobutanoic acid <=> 2-Dehydropantoate. 5,10-Methylenetetrahydrofolate + 3-Methyl-2-oxobutanoic acid + H2O <=> Tetrahydrofolate + 2-Dehydropantoate (R01226, EC 2.1.2.11). Catalysed by 3-methyl-2-oxobutanoate hydroxymethyltransferase: DC74_2733.
Step 3: 2-Dehydropantoate <=> (R)-Pantoate. Reaction R02472. No gene is listed for this step.
Step 4: New starting compound: L-Aspartate <=> beta-Alanine. L-Aspartate <=> beta-Alanine + CO2 (R00489, EC 4.1.1.11, 4.1.1.15). Catalysed by aspartate 1-decarboxylase: DC74_5991; glutamate decarboxylase: DC74_1434, DC74_4552.
Step 5: (R)-Pantoate + beta-Alanine <=> Pantothenate. ATP + (R)-Pantoate + beta-Alanine <=> AMP + Diphosphate + Pantothenate (R02473, EC 6.3.2.1). Catalysed by pantoate--beta-alanine ligase: DC74_4587.

[Reaction sequence 79 (genes listed for only part of it)]
Step 1: Nicotinate <=> 6-Hydroxynicotinate. Reaction R09473. No gene is listed for this step.
Step 2: 6-Hydroxynicotinate <=> 2,5-Dihydroxypyridine. Reaction R08764. No gene is listed for this step.
Step 3: 2,5-Dihydroxypyridine <=> N-Formylmaleamic acid. 2,5-Dihydroxypyridine + Oxygen <=> N-Formylmaleamic acid (R09125, EC 1.13.11.9). Catalysed by 2,5-dihydroxypyridine 5,6-dioxygenase: DC74_1449.
Step 4: N-Formylmaleamic acid <=> Maleamate. N-Formylmaleamic acid + H2O <=> Maleamate + Formate (R09126, EC 3.5.1.106). Catalysed by N-formylmaleamate deformylase: DC74_1459.
Step 5: Maleamate <=> Maleic acid. Maleic acid + Ammonia <=> Maleamate + H2O (R03540, EC 3.5.1.107). Catalysed by maleamate amidohydrolase: DC74_1458.
Step 6: Maleic acid <=> Fumarate (R01087, EC 5.2.1.1). Catalysed by maleate isomerase: DC74_1461, DC74_3288.

[Reaction sequence 80 (genes listed for only part of it)]
Step 1: D-Glucose 1-phosphate <=> ADP-glucose. Reaction R00948. No gene is listed for this step.
Step 2: ADP-glucose <=> Amylose. Reaction R02421. No gene is listed for this step.
Step 3: Amylose <=> Starch (R02110, EC 2.4.1.18). Catalysed by 1,4-alpha-glucan branching enzyme: DC74_5565.
Step 4: Starch <=> Maltodextrin. Starch + n H2O <=> (n+1) Maltodextrin (R11261, EC 3.2.1.68). Catalysed by isoamylase: DC74_5574, DC74_6110.
Step 5: Maltodextrin <=> 1-alpha-D-[(1->4)-alpha-D-Glucosyl](n-1)-alpha-D-glucopyranoside (R01824, EC 5.4.99.15). Catalysed by (1->4)-alpha-D-glucan 1-alpha-D-glucosylmutase: DC74_6108.
Step 6: 1-alpha-D-[(1->4)-alpha-D-Glucosyl](n-1)-alpha-D-glucopyranoside <=> alpha,alpha-Trehalose. 1-alpha-D-[(1->4)-alpha-D-Glucosyl](n-1)-alpha-D-glucopyranoside + H2O <=> alpha,alpha-Trehalose + Maltodextrin (R11256, EC 3.2.1.141). Catalysed by maltooligosyltrehalose trehalohydrolase: DC74_6105.

[Reaction sequence 81 (genes listed for only part of it)]
Step 1: Acetyl-CoA <=> Malonyl-CoA. ATP + Acetyl-CoA + HCO3- <=> ADP + Orthophosphate + Malonyl-CoA (R00742, EC 6.4.1.2). Catalysed by acetyl-CoA/propionyl-CoA/long-chain acyl-CoA carboxylase, biotin carboxylase, biotin carboxyl carrier protein: DC74_5105.
Step 2: Malonyl-CoA <=> Malonyl-[acyl-carrier protein]. Malonyl-CoA + Acyl-carrier protein <=> CoA + Malonyl-[acyl-carrier protein] (R01626, EC 2.3.1.39). Catalysed by [acyl-carrier-protein] S-malonyltransferase: DC74_2877, DC74_616.
Step 3: From the substrate of step 1: Acetyl-CoA <=> Acetyl-[acyl-carrier protein]. Reaction R01624. No gene is listed for this step.
Step 4: Acetyl-[acyl-carrier protein] + Malonyl-[acyl-carrier protein] <=> Acetoacetyl-[acp]. Reaction R04355 (DC74_1236, DC74_2880, DC74_4642, DC74_4644, DC74_5506, DC74_6012, DC74_7576), as in step 1 of reaction sequence 1.
- Alternative to steps 3-4: Acetyl-CoA + Malonyl-[acyl-carrier protein] <=> Acetoacetyl-[acp]. Acetyl-CoA + Malonyl-[acyl-carrier protein] <=> Acetoacetyl-[acp] + CoA + CO2 (R10707, EC 2.3.1.180). Catalysed by 3-oxoacyl-[acyl-carrier-protein] synthase III: DC74_2878, DC74_393, DC74_394, DC74_5405, DC74_6008, DC74_620.

[Reaction sequence 82 (genes listed for only part of it)]
Step 1: D-Gluconic acid <=> 2-Dehydro-3-deoxy-D-gluconate. Reaction R01538. No gene is listed for this step.
Step 2: 2-Dehydro-3-deoxy-D-gluconate <=> 2-Dehydro-3-deoxy-6-phospho-D-gluconate. ATP + 2-Dehydro-3-deoxy-D-gluconate <=> ADP + 2-Dehydro-3-deoxy-6-phospho-D-gluconate (R01541, EC 2.7.1.45). Catalysed by 2-dehydro-3-deoxygluconokinase: DC74_5166.
Step 3: 2-Dehydro-3-deoxy-6-phospho-D-gluconate <=> D-Glyceraldehyde 3-phosphate + Pyruvate (R05605, EC 4.1.2.14). Catalysed by 2-dehydro-3-deoxyphosphogluconate aldolase / (4S)-4-hydroxy-2-oxoglutarate aldolase: DC74_2776, DC74_6423.
Step 4: D-Glyceraldehyde 3-phosphate <=> 3-Phospho-D-glyceroyl phosphate. Reaction R01061 (DC74_1370, DC74_2420), as in step 6 of reaction sequence 7.
Step 5: 3-Phospho-D-glyceroyl phosphate <=> 3-Phospho-D-glycerate. Reaction R01512 (DC74_2419), as in step 7 of reaction sequence 7.

[Reaction sequence 83 (genes listed for only part of it)]
Step 1: GTP <=> (8S)-3',8-Cyclo-7,8-dihydroguanosine 5'-triphosphate. GTP + S-Adenosyl-L-methionine + Reduced acceptor <=> (8S)-3',8-Cyclo-7,8-dihydroguanosine 5'-triphosphate + 5'-Deoxyadenosine + L-Methionine + Acceptor (R09394, EC 4.1.99.22). Catalysed by GTP 3',8-cyclase: DC74_2321, DC74_3485, DC74_6565.
Step 2: (8S)-3',8-Cyclo-7,8-dihydroguanosine 5'-triphosphate <=> Precursor Z. (8S)-3',8-Cyclo-7,8-dihydroguanosine 5'-triphosphate + H2O <=> Precursor Z + Diphosphate (R11372, EC 4.6.1.17). Catalysed by cyclic pyranopterin monophosphate synthase: DC74_3636.
Step 3: Precursor Z <=> Molybdopterin. Precursor Z + 2 Thiocarboxy-[sulfur-carrier protein] <=> Molybdopterin + 2 Sulfur-carrier protein (R09395, EC 2.8.1.12). Catalysed by molybdopterin synthase catalytic subunit: DC74_5349.
Step 4: Molybdopterin <=> Adenylated molybdopterin. Reaction R09726. No gene is listed for this step.
Step 5: Adenylated molybdopterin <=> Molybdoenzyme molybdenum cofactor. Adenylated molybdopterin + Molybdate <=> Molybdoenzyme molybdenum cofactor + AMP + H2O (R09735, EC 2.10.1.1). Catalysed by molybdopterin molybdotransferase: DC74_3637, DC74_4154.

[Reaction sequence 84 (genes listed for only part of it)]
Step 1: Betaine <=> N,N-Dimethylglycine. Reaction R13016. No gene is listed for this step.
Step 2: N,N-Dimethylglycine <=> Sarcosine. N,N-Dimethylglycine + Tetrahydrofolate + Oxygen <=> Sarcosine + 5,10-Methylenetetrahydrofolate + Hydrogen peroxide (R01564, EC 1.5.3.10). Catalysed by dimethylglycine oxidase: DC74_1378.
Step 3: Sarcosine <=> Glycine. Sarcosine + H2O + Oxygen <=> Glycine + Formaldehyde + Hydrogen peroxide (R00610, EC 1.5.3.1). Catalysed by sarcosine oxidase: DC74_1377.
Step 4: Glycine <=> L-Serine. Reaction R00945 (DC74_5030, DC74_5476, DC74_5595), as in step 1 of reaction sequence 64.
Step 5: L-Serine <=> Pyruvate. L-Serine <=> Pyruvate + Ammonia (R00220, EC 4.3.1.17, 4.3.1.19). Catalysed by L-serine dehydratase: DC74_5594; threonine dehydratase: DC74_1594, DC74_5137, DC74_7789.

[Reaction sequence 85 (genes listed for only part of it)]
Step 1: L-Glutamate + L-Cysteine <=> gamma-L-Glutamyl-L-cysteine. ATP + L-Glutamate + L-Cysteine <=> ADP + Orthophosphate + gamma-L-Glutamyl-L-cysteine (R00894, EC 6.3.2.2). Catalysed by glutamate---cysteine ligase / carboxylate-amine ligase: DC74_526.
Step 2: New starting compound: L-Histidine <=> Hercynine. L-Histidine + 3 S-Adenosyl-L-methionine + H+ <=> Hercynine + 3 S-Adenosyl-L-homocysteine (R01169, EC 2.1.1.44). Catalysed by L-histidine Nalpha-methyltransferase: DC74_173, DC74_6876.
Step 3: gamma-L-Glutamyl-L-cysteine + Hercynine <=> gamma-L-Glutamyl-S-(hercyn-2-yl)-L-cysteine S-oxide. Hercynine + gamma-L-Glutamyl-L-cysteine + Oxygen <=> gamma-L-Glutamyl-S-(hercyn-2-yl)-L-cysteine S-oxide + H2O (R11013, EC 1.14.99.50). Catalysed by gamma-glutamyl hercynylcysteine S-oxide synthase: DC74_6878.
Step 4: gamma-L-Glutamyl-S-(hercyn-2-yl)-L-cysteine S-oxide <=> S-(Hercyn-2-yl)-L-cysteine S-oxide. gamma-L-Glutamyl-S-(hercyn-2-yl)-L-cysteine S-oxide + H2O <=> S-(Hercyn-2-yl)-L-cysteine S-oxide + L-Glutamate (R11021, EC 3.5.1.118). Catalysed by gamma-glutamyl hercynylcysteine S-oxide hydrolase: DC74_6877.
Step 5: S-(Hercyn-2-yl)-L-cysteine S-oxide <=> Ergothioneine. Reaction R11023. No gene is listed for this step.

[Reaction sequence 86]
Step 1: Chorismate <=> Prephenate (R01715, EC 5.4.99.5). Catalysed by chorismate mutase: DC74_6544; chorismate mutase: DC74_389, DC74_4889; chorismate mutase: DC74_2254.
Step 2: Prephenate <=> Phenylpyruvate. Prephenate <=> Phenylpyruvate + H2O + CO2 (R01373, EC 4.2.1.51, 4.2.1.91). Catalysed by cyclohexadienyl dehydratase: DC74_6424; prephenate dehydratase: DC74_4307.
Step 3: Phenylpyruvate <=> L-Phenylalanine. L-Phenylalanine + 2-Oxoglutarate <=> Phenylpyruvate + L-Glutamate (R00694, EC 2.6.1.1, 2.6.1.9). Catalysed by aspartate aminotransferase: DC74_3840, DC74_7472; histidinol-phosphate aminotransferase: DC74_2533, DC74_4272.

[Reaction sequence 87 (genes listed for only part of it)]
Step 1: Tetrahydrofolate <=> 5,10-Methylenetetrahydrofolate. Reaction R00945 (DC74_5030, DC74_5476, DC74_5595), as in step 1 of reaction sequence 64.
Step 2: 5,10-Methylenetetrahydrofolate <=> 5,10-Methenyltetrahydrofolate. 5,10-Methylenetetrahydrofolate + NADP+ <=> 5,10-Methenyltetrahydrofolate + NADPH (R01220, EC 1.5.1.5). Catalysed by methylenetetrahydrofolate dehydrogenase (NADP+) / methenyltetrahydrofolate cyclohydrolase: DC74_1442, DC74_4999.
Step 3: 5,10-Methenyltetrahydrofolate <=> 10-Formyltetrahydrofolate. 5,10-Methenyltetrahydrofolate + H2O <=> 10-Formyltetrahydrofolate + H+ (R01655, EC 3.5.4.9). Catalysed by methylenetetrahydrofolate dehydrogenase (NADP+) / methenyltetrahydrofolate cyclohydrolase: DC74_1442, DC74_4999.
Step 4: 10-Formyltetrahydrofolate <=> Tetrahydrofolate. Reaction R00943. No gene is listed for this step.

[Reaction sequence 88 (genes listed for only part of it)]
Step 1: L-Histidine <=> Urocanate. L-Histidine <=> Urocanate + Ammonia (R01168, EC 4.3.1.3). Catalysed by histidine ammonia-lyase: DC74_1208, DC74_5119.
Step 2: Urocanate <=> 4-Imidazolone-5-propanoate. 4-Imidazolone-5-propanoate <=> Urocanate + H2O (R02914, EC 4.2.1.49). Catalysed by urocanate hydratase: DC74_3513.
Step 3: 4-Imidazolone-5-propanoate <=> N-Formimino-L-glutamate. 4-Imidazolone-5-propanoate + H2O <=> N-Formimino-L-glutamate (R02288, EC 3.5.2.7). Catalysed by imidazolonepropionase: DC74_3510.
Step 4: N-Formimino-L-glutamate <=> N-Formyl-L-glutamate. Reaction R02286. No gene is listed for this step.
Step 5: N-Formyl-L-glutamate <=> L-Glutamate. Reaction R00525. No gene is listed for this step.

[Reaction sequence 89 (genes listed for only part of it)]
Step 1: Pyruvate <=> (R)-2-Methylmalate. Reaction R07399. No gene is listed for this step.
Step 2: (R)-2-Methylmalate <=> 2-Methylmaleate. (R)-2-Methylmalate <=> 2-Methylmaleate + H2O (R03896, EC 4.2.1.35). Catalysed by 3-isopropylmalate/(R)-2-methylmalate dehydratase large subunit: DC74_5682, DC74_7620; 3-isopropylmalate/(R)-2-methylmalate dehydratase small subunit: DC74_5683, DC74_7618.
Step 3: 2-Methylmaleate <=> D-erythro-3-Methylmalate. 2-Methylmaleate + H2O <=> D-erythro-3-Methylmalate (R03898, EC 4.2.1.35). Catalysed by 3-isopropylmalate/(R)-2-methylmalate dehydratase large subunit: DC74_5682, DC74_7620; 3-isopropylmalate/(R)-2-methylmalate dehydratase small subunit: DC74_5683, DC74_7618.
Step 4: D-erythro-3-Methylmalate <=> 2-Oxobutanoate. 2-Oxobutanoate + CO2 + NADH + H+ <=> D-erythro-3-Methylmalate + NAD+ (R00994, EC 1.1.1.85). Catalysed by 3-isopropylmalate dehydrogenase: DC74_5654, DC74_7621.

[Reaction sequence 90 (genes listed for only part of it)]
Step 1: dTDP-4-oxo-6-deoxy-D-glucose <=> dTDP-3,4-dioxo-2,6-dideoxy-D-glucose. dTDP-4-oxo-6-deoxy-D-glucose <=> dTDP-3,4-dioxo-2,6-dideoxy-D-glucose + H2O (R05518, EC 4.2.1.159). Catalysed by dTDP-4-dehydro-6-deoxy-alpha-D-glucopyranose 2,3-dehydratase: DC74_6604.
Step 2: dTDP-3,4-dioxo-2,6-dideoxy-D-glucose <=> dTDP-4-oxo-2,6-dideoxy-D-allose. Reaction R11051. No gene is listed for this step.
Step 3: dTDP-4-oxo-2,6-dideoxy-D-allose <=> dTDP-3-methyl-4-oxo-2,6-dideoxy-D-glucose. S-Adenosyl-L-methionine + dTDP-4-oxo-2,6-dideoxy-D-allose <=> S-Adenosyl-L-homocysteine + dTDP-3-methyl-4-oxo-2,6-dideoxy-D-glucose (R08933, EC 2.1.1.-). Catalysed by NDP-4-keto-2,6-dideoxyhexose 3-C-methyltransferase: DC74_6617.
Step 4: dTDP-3-methyl-4-oxo-2,6-dideoxy-D-glucose <=> dTDP-3-methyl-4-oxo-2,6-dideoxy-L-allose (R08934, EC 5.1.3.-). Catalysed by 5-epimerase: DC74_6613.
Step 5: dTDP-3-methyl-4-oxo-2,6-dideoxy-L-allose <=> dTDP-L-mycarose. Reaction R06436. No gene is listed for this step.

[Reaction sequence 91 (genes listed for only part of it)]
Step 1: dTDP-4-oxo-6-deoxy-D-glucose <=> dTDP-3,4-dioxo-2,6-dideoxy-D-glucose. Reaction R05518 (DC74_6604), as in step 1 of reaction sequence 90.
Step 2: dTDP-3,4-dioxo-2,6-dideoxy-D-glucose <=> dTDP-4-oxo-2,6-dideoxy-D-allose. Reaction R11051. No gene is listed for this step.
Step 3: dTDP-4-oxo-2,6-dideoxy-D-allose <=> dTDP-4-oxo-2,6-dideoxy-L-mannose (R06433, EC 5.1.3.-). Catalysed by 5-epimerase: DC74_6613.
Step 4: dTDP-4-oxo-2,6-dideoxy-L-mannose <=> dTDP-3-O-methyl-4-oxo-2,6-dideoxy-L-mannose. S-Adenosyl-L-methionine + dTDP-4-oxo-2,6-dideoxy-L-mannose <=> S-Adenosyl-L-homocysteine + dTDP-3-O-methyl-4-oxo-2,6-dideoxy-L-mannose (R11041, EC 2.1.1.-). Catalysed by 3-O-methyltransferase: DC74_6616.
Step 5: dTDP-3-O-methyl-4-oxo-2,6-dideoxy-L-mannose <=> dTDP-L-oleandrose. Reaction R11042. No gene is listed for this step.

[Reaction sequence 92 (genes listed for only part of it)]
Step 1: dTDP-4-oxo-6-deoxy-D-glucose <=> dTDP-3,4-dioxo-2,6-dideoxy-D-glucose. Reaction R05518 (DC74_6604), as in step 1 of reaction sequence 90.
Step 2: dTDP-3,4-dioxo-2,6-dideoxy-D-glucose <=> dTDP-4-oxo-2,6-dideoxy-D-glucose. dTDP-3,4-dioxo-2,6-dideoxy-D-glucose + NADPH + H+ <=> dTDP-4-oxo-2,6-dideoxy-D-glucose + NADP+ (R05526, EC 1.1.1.384). Catalysed by dTDP-3,4-didehydro-2,6-dideoxy-alpha-D-glucose 3-reductase: DC74_6605.
Step 3: dTDP-4-oxo-2,6-dideoxy-D-glucose <=> dTDP-4-oxo-2,3,6-trideoxy-D-glucose. dTDP-4-oxo-2,6-dideoxy-D-glucose + Reduced ferredoxin + H+ <=> dTDP-4-oxo-2,3,6-trideoxy-D-glucose + H2O + Oxidized ferredoxin (R08930, EC 4.2.1.164). Catalysed by dTDP-4-dehydro-2,6-dideoxy-D-glucose 3-dehydratase: DC74_6602.
Step 4: dTDP-4-oxo-2,3,6-trideoxy-D-glucose <=> dTDP-4-amino-2,3,4,6-tetradeoxy-D-glucose. Reaction R08931. No gene is listed for this step.
Step 5: dTDP-4-amino-2,3,4,6-tetradeoxy-D-glucose <=> dTDP-D-forosamine. Reaction R08932. No gene is listed for this step.

[Reaction sequence 93 (genes listed for only part of it)]
Step 1: 5-(2-Hydroxyethyl)-4-methylthiazole <=> 4-Methyl-5-(2-phosphooxyethyl)thiazole. Reaction R04448. No gene is listed for this step.
Step 2: New starting compound: 4-Amino-5-hydroxymethyl-2-methylpyrimidine <=> 4-Amino-2-methyl-5-(phosphooxymethyl)pyrimidine. ATP + 4-Amino-5-hydroxymethyl-2-methylpyrimidine <=> ADP + 4-Amino-2-methyl-5-(phosphooxymethyl)pyrimidine (R03471, EC 2.7.1.49). Catalysed by hydroxymethylpyrimidine/phosphomethylpyrimidine kinase: DC74_5694.
Step 3: 4-Amino-2-methyl-5-(phosphooxymethyl)pyrimidine <=> 4-Amino-5-hydroxymethyl-2-methylpyrimidine diphosphate. Reaction R04509 (DC74_5694), as in step 7 of reaction sequence 74.
Step 4: 4-Amino-5-hydroxymethyl-2-methylpyrimidine diphosphate + 4-Methyl-5-(2-phosphooxyethyl)thiazole <=> Thiamin monophosphate. 4-Amino-5-hydroxymethyl-2-methylpyrimidine diphosphate + 4-Methyl-5-(2-phosphooxyethyl)thiazole <=> Diphosphate + Thiamin monophosphate (R03223, EC 2.5.1.3). Catalysed by thiamine-phosphate pyrophosphorylase: DC74_2587.

[Reaction sequence 94 (genes listed for only part of it)]
Step 1: Triacylglycerol <=> 1,2-Diacyl-sn-glycerol. Triacylglycerol + H2O <=> 1,2-Diacyl-sn-glycerol + Fatty acid (R02250, EC 3.1.1.3). Catalysed by triacylglycerol lipase: DC74_470, DC74_6316.
Step 2: 1,2-Diacyl-sn-glycerol <=> 1-Acylglycerol. 1,2-Diacyl-sn-glycerol + H2O <=> 1-Acylglycerol + Fatty acid (R02687, EC 3.1.1.3). Catalysed by triacylglycerol lipase: DC74_470, DC74_6316.
Step 3: 1-Acylglycerol <=> Glycerol. Reaction R01351. No gene is listed for this step.

[Reaction sequence 95 (genes listed for only part of it)]
Step 1: Toluene <=> Benzyl alcohol. Reaction R02550. No gene is listed for this step.
Step 2: Benzyl alcohol <=> Benzaldehyde. Benzyl alcohol + NAD+ <=> Benzaldehyde + NADH + H+ (R01763, EC 1.1.1.90). Catalysed by aryl-alcohol dehydrogenase: DC74_349, DC74_624.
Step 3: Benzaldehyde <=> Benzoate. Benzaldehyde + NAD+ + H2O <=> Benzoate + NADH + H+ (R01419, EC 1.2.1.28). Catalysed by benzaldehyde dehydrogenase (NAD): DC74_6069.

[Reaction sequence 96 (genes listed for only part of it)]
Step 1: Malonyl-CoA <=> 2-Hydroxy-5-methyl-1-naphthoate. Reaction R11125. No gene is listed for this step.
Step 2: 2-Hydroxy-5-methyl-1-naphthoate <=> 2,7-Dihydroxy-5-methyl-1-naphthoate. 2-Hydroxy-5-methyl-1-naphthoate + 2 Reduced ferredoxin + 2 H+ + Oxygen <=> 2,7-Dihydroxy-5-methyl-1-naphthoate + 2 Oxidized ferredoxin + H2O (R10796, EC 1.14.15.31). Catalysed by 2-hydroxy-5-methyl-1-naphthoate 7-hydroxylase: DC74_1310, DC74_3059, DC74_329.
Step 3: 2,7-Dihydroxy-5-methyl-1-naphthoate <=> 2-Hydroxy-7-methoxy-5-methyl-1-naphthoate. S-Adenosyl-L-methionine + 2,7-Dihydroxy-5-methyl-1-naphthoate <=> S-Adenosyl-L-homocysteine + 2-Hydroxy-7-methoxy-5-methyl-1-naphthoate (R10963, EC 2.1.1.303). Catalysed by 2,7-dihydroxy-5-methyl-1-naphthoate 7-O-methyltransferase: DC74_6556.
Step 4: 2-Hydroxy-7-methoxy-5-methyl-1-naphthoate <=> 2-Hydroxy-7-methoxy-5-methyl-1-naphthoyl-CoA. Reaction R10771. No gene is listed for this step.

[Further reactions]
- (25R)-3alpha,7alpha,12alpha-Trihydroxy-5beta-cholestan-26-oyl-CoA <=> (25S)-3alpha,7alpha,12alpha-Trihydroxy-5beta-cholestan-26-oyl-CoA (R08734, EC 5.1.99.4). Catalysed by alpha-methylacyl-CoA racemase: DC74_6738.
- (25R)-3alpha,7alpha-Dihydroxy-5beta-cholestanoyl-CoA <=> (25S)-3alpha,7alpha-Dihydroxy-5beta-cholestanoyl-CoA (R08739, EC 5.1.99.4). Catalysed by alpha-methylacyl-CoA racemase: DC74_6738.
- 3-Oxopropanoate <=> 3-Hydroxypropanoate. 3-Hydroxypropanoate + NADP+ <=> 3-Oxopropanoate + NADPH + H+ (R09289, EC 1.1.1.-). Catalysed by 3-hydroxypropanoate dehydrogenase: DC74_5220.
- 3-Hydroxypropionyl-CoA <=> Propenoyl-CoA. 3-Hydroxypropionyl-CoA <=> Propenoyl-CoA + H2O (R03045, EC 4.2.1.17). Catalysed by enoyl-CoA hydratase: DC74_5577, DC74_5990, DC74_7676; 3-hydroxyacyl-CoA dehydrogenase / enoyl-CoA hydratase / 3-hydroxybutyryl-CoA epimerase: DC74_6742.
- Propanoyl-CoA <=> L-erythro-3-Methylmalyl-CoA. Propanoyl-CoA + Glyoxylate <=> L-erythro-3-Methylmalyl-CoA (R00934, EC 4.1.3.24). Catalysed by malyl-CoA/(S)-citramalyl-CoA lyase: DC74_4078.
- (3S)-Citramalyl-CoA <=> Acetyl-CoA + Pyruvate (R00237, EC 4.1.3.25). Catalysed by malyl-CoA/(S)-citramalyl-CoA lyase: DC74_4078.
- Long-chain trans-2-enoyl-[acyl-carrier protein] => Long-chain acyl-[acyl-carrier protein]. Long-chain acyl-[acyl-carrier protein] + NAD+ <=> Long-chain trans-2-enoyl-[acyl-carrier protein] + NADH + H+ (R13261, EC 1.3.1.118). Catalysed by meromycolic acid enoyl-[acyl-carrier protein] reductase: DC74_2313.
- Very-long-chain trans-2-enoyl-[acyl-carrier protein] => Very-long-chain acyl-[acyl-carrier protein]. Very-long-chain acyl-[acyl-carrier protein] + NAD+ <=> Very-long-chain trans-2-enoyl-[acyl-carrier protein] + NADH + H+ (R13265, EC 1.3.1.118). Catalysed by meromycolic acid enoyl-[acyl-carrier protein] reductase: DC74_2313.
- Ultra-long-chain mono-unsaturated trans-2-enoyl-[acyl-carrier protein] <=> Ultra-long-chain mono-unsaturated acyl-[acyl-carrier protein]. Ultra-long-chain mono-unsaturated acyl-[acyl-carrier protein] + NAD+ <=> Ultra-long-chain mono-unsaturated trans-2-enoyl-[acyl-carrier protein] + NADH + H+ (R13269, EC 1.3.1.118). Catalysed by meromycolic acid enoyl-[acyl-carrier protein] reductase: DC74_2313.
- Ultra-long-chain di-unsaturated trans-2-enoyl-[acyl-carrier protein] <=> Ultra-long-chain di-unsaturated acyl-[acyl-carrier protein]. Ultra-long-chain di-unsaturated acyl-[acyl-carrier protein] + NAD+ <=> Ultra-long-chain di-unsaturated trans-2-enoyl-[acyl-carrier protein] + NADH + H+ (R13273, EC 1.3.1.118). Catalysed by meromycolic acid enoyl-[acyl-carrier protein] reductase: DC74_2313.
- 2-Hydroxymuconate <=> gamma-Oxalocrotonate (R03966, EC 5.3.2.6). Catalysed by 4-oxalocrotonate tautomerase: DC74_1078.
- 2-Hydroxy-5-methyl-cis,cis-muconate <=> 2-Oxo-5-methyl-cis-muconate (R05389, EC 5.3.2.6). Catalysed by 4-oxalocrotonate tautomerase: DC74_1078.
- OPC8-CoA <=> trans-2-Enoyl-OPC8-CoA. OPC8-CoA + FAD <=> trans-2-Enoyl-OPC8-CoA + FADH2 (R07888, EC 1.3.3.6). Catalysed by acyl-CoA oxidase: DC74_617.
- 3-Oxo-OPC8-CoA <=> OPC6-CoA. OPC6-CoA + Acetyl-CoA <=> CoA + 3-Oxo-OPC8-CoA (R07891, EC 2.3.1.16). Catalysed by acetyl-CoA acyltransferase: DC74_2789, DC74_6063.
- OPC6-CoA <=> trans-2-Enoyl-OPC6-CoA. OPC6-CoA + FAD <=> trans-2-Enoyl-OPC6-CoA + FADH2 (R07892, EC 1.3.3.6). Catalysed by acyl-CoA oxidase: DC74_617.
- 3-Oxo-OPC6-CoA <=> OPC4-CoA. OPC4-CoA + Acetyl-CoA <=> CoA + 3-Oxo-OPC6-CoA (R07895, EC 2.3.1.16). Catalysed by acetyl-CoA acyltransferase: DC74_2789, DC74_6063.
- OPC4-CoA <=> trans-2-Enoyl-OPC4-CoA. OPC4-CoA + FAD <=> trans-2-Enoyl-OPC4-CoA + FADH2 (R07896, EC 1.3.3.6). Catalysed by acyl-CoA oxidase: DC74_617.
- 3-Oxo-OPC4-CoA <=> (+)-7-Isojasmonic acid CoA. (+)-7-Isojasmonic acid CoA + Acetyl-CoA <=> CoA + 3-Oxo-OPC4-CoA (R07899, EC 2.3.1.16). Catalysed by acetyl-CoA acyltransferase: DC74_2789, DC74_6063.
- (2S)-Ethylmalonyl-CoA <=> (2R)-Ethylmalonyl-CoA (R09979, EC 5.1.99.1). Catalysed by methylmalonyl-CoA/ethylmalonyl-CoA epimerase: DC74_5532.
- (2R)-Ethylmalonyl-CoA <=> (2S)-Methylsuccinyl-CoA (R09292, EC 5.4.99.63). Catalysed by ethylmalonyl-CoA mutase: DC74_6486.
- 2-Oxoglutarate <=> L-Glutamate. L-Glutamate + NADP+ + H2O <=> 2-Oxoglutarate + Ammonia + NADPH + H+ (R00248, EC 1.4.1.13, 1.4.1.3, 1.4.1.4). Catalysed by glutamate dehydrogenase (NAD(P)+): DC74_6009, DC74_662; glutamate dehydrogenase (NADP+): DC74_5613; glutamate synthase (NADPH) large chain: DC74_2507; glutamate synthase (NADPH) small chain: DC74_2506.
- D-Erythrose 4-phosphate + Glycerone phosphate <=> Sedoheptulose 1,7-bisphosphate. Sedoheptulose 1,7-bisphosphate <=> Glycerone phosphate + D-Erythrose 4-phosphate (R01829, EC 4.1.2.13). Catalysed by fructose-bisphosphate aldolase, class II: DC74_4045, DC74_6729.
- S-Adenosylmethioninamine <=> 5'-Methylthioadenosine. S-Adenosylmethioninamine + Putrescine <=> 5'-Methylthioadenosine + Spermidine (R01920, EC 2.5.1.16). Catalysed by spermidine synthase: DC74_4049.
- 5'-Methylthioadenosine <=> S-Methyl-5-thio-D-ribose 1-phosphate. 5'-Methylthioadenosine + Orthophosphate <=> Adenine + S-Methyl-5-thio-D-ribose 1-phosphate (R01402, EC 2.4.2.28). Catalysed by 5'-methylthioadenosine phosphorylase: DC74_3644, DC74_7635; purine-nucleoside/S-methyl-5'-thioadenosine phosphorylase / adenosine deaminase: DC74_2561.
- S-Methyl-5-thio-D-ribose 1-phosphate <=> S-Methyl-5-thio-D-ribulose 1-phosphate (R04420, EC 5.3.1.23). Catalysed by methylthioribose-1-phosphate isomerase: DC74_3445.
- Geranylgeranyl diphosphate <=> Prephytoene diphosphate. 2 Geranylgeranyl diphosphate <=> Diphosphate + Prephytoene diphosphate (R02065, EC 2.5.1.32). Catalysed by 15-cis-phytoene synthase: DC74_6779.
- Prephytoene diphosphate <=> 15-cis-Phytoene. Prephytoene diphosphate <=> Diphosphate + 15-cis-Phytoene (R04218, EC 2.5.1.32). Catalysed by 15-cis-phytoene synthase: DC74_6779.
- trans-Anhydromevalonate 5-phosphate <=> Isopentenyl phosphate. trans-Anhydromevalonate 5-phosphate <=> Isopentenyl phosphate + CO2 (R12895, EC 4.1.1.126). Catalysed by flavin prenyltransferase: DC74_22, DC74_3922, DC74_6183, DC74_626.
- Dolichyl phosphate D-mannose + [Protein]-L-serine <=> (Man)1 (Ser/Thr)1. Dolichyl phosphate D-mannose + [Protein]-L-serine <=> Dolichyl phosphate + G13027 (R07620, EC 2.4.1.109). Catalysed by dolichyl-phosphate-mannose-protein mannosyltransferase: DC74_3597.
- L-Lysine <=> D-Lysine (R00460, EC 5.1.1.10). Catalysed by amino-acid racemase: DC74_913.
- L-2-Aminoadipate <=> 2-Oxoadipate. L-2-Aminoadipate + 2-Oxoglutarate <=> 2-Oxoadipate + L-Glutamate (R01939, EC 2.6.1.39). Catalysed by 2-aminoadipate transaminase: DC74_3697.

The pathway described above: Metabolic pathways - Streptomyces noursei NK660
KEGG pathway salu01100
